Roseburia_intestinalis_L1-82_fna_assembly_RAST_fbamodel_SEED_model (hzauzqy/Exogenous-Nutrients), a genome-scale metabolic model of Roseburia intestinalis: subsystems with one or two reactions
The model file names no subsystems; reactions are grouped by the subsystem or pathway that their identifiers have in BiGG, VMH, KEGG or MetaCyc, so a group may be only a fragment of its pathway.

Benzoate degradation
1. (S)-3-Hydroxybutanoyl-CoA:NADP+ oxidoreductase (rxn01452_c0), EC 1.1.1.157
   H+ + NADPH + Acetoacetyl-CoA => NADP + (S)-3-Hydroxybutyryl-CoA  (cytosol_0)
   Genes: COBRAProtein4 [Roseburia_intestinalis_L1-82.fna_assembly.RAST.CDS.665]
2. 4-Carboxymuconolactone carboxy-lyase (rxn02483_c0), EC 4.1.1.44
   H+ + 4-Carboxymuconolactone => CO2 + 3-oxoadipate-enol-lactone  (cytosol_0)
   Genes: COBRAProtein682 [Roseburia_intestinalis_L1-82.fna_assembly.RAST.CDS.3103]

(aminomethyl)phosphonate degradation
1. diphosphate phosphohydrolase (rxn00001_c0), EC 3.6.1.1
   PPi + H2O => H+ + 2 Phosphate  (cytosol_0)
   Genes: COBRAProtein11 [Roseburia_intestinalis_L1-82.fna_assembly.RAST.CDS.2826]

Glycerolipid metabolism
1. glycerol NAD plus 2 oxidoreductase (rxn00762_c0), EC 1.1.1.6
   NAD + Glycerol <=> H+ + NADH + Glycerone  (cytosol_0)
   Genes: COBRAProtein13 [Roseburia_intestinalis_L1-82.fna_assembly.RAST.CDS.1221]
2. ATP:glycerol 3-phosphotransferase (rxn00615_c0), EC 2.7.1.30
   ATP + Glycerol => H+ + ADP + Glycerol-3-phosphate  (cytosol_0)
   Genes: COBRAProtein112 [Roseburia_intestinalis_L1-82.fna_assembly.RAST.CDS.114]

Taurine and hypotaurine metabolism
1. ATP:acetate phosphotransferase (rxn00225_c0), EC 2.7.2.1, 2.7.2.15
   ATP + Acetate <=> ADP + Acetylphosphate  (cytosol_0)
   Genes: COBRAProtein14 [Roseburia_intestinalis_L1-82.fna_assembly.RAST.CDS.3238]
2. acetyl CoA phosphate acetyltransferase (rxn00173_c0), EC 2.3.1.8
   Acetyl-CoA + Phosphate <=> CoA + Acetylphosphate  (cytosol_0)
   Genes: COBRAProtein59 [Roseburia_intestinalis_L1-82.fna_assembly.RAST.CDS.150]

Fatty Acid Degradation
1. Acetyl-CoA:acetyl-CoA C-acetyltransferase (rxn00178_c0), EC 2.3.1.9
   2 Acetyl-CoA => CoA + Acetoacetyl-CoA  (cytosol_0)
   Genes: COBRAProtein18 [Roseburia_intestinalis_L1-82.fna_assembly.RAST.CDS.664] or COBRAProtein18 [Roseburia_intestinalis_L1-82.fna_assembly.RAST.CDS.664]

glycerol degradation I
1. glycerol transport in/out via diffusion reversible (rxn05581_c0)
   Glycerol [cytosol_0] <=> Glycerol [extracellular_0]
   Genes: COBRAProtein30 [Roseburia_intestinalis_L1-82.fna_assembly.RAST.CDS.115]

Butanoate metabolism
1. rxn02527 (rxn02527_c0), EC 1.1.1.-
   H+ + NADH + Butanal => NAD + n-Butanol  (cytosol_0)
   Genes: COBRAProtein63 [Roseburia_intestinalis_L1-82.fna_assembly.RAST.CDS.2801]
2. Acetoacetate:CoA ligase (AMP-forming) (rxn00988_c0), EC 6.2.1.16
   CoA + ATP + Acetoacetate => PPi + H+ + AMP + Acetoacetyl-CoA  (cytosol_0)
   Genes: COBRAProtein152 [Roseburia_intestinalis_L1-82.fna_assembly.RAST.CDS.3723] or COBRAProtein151 [Roseburia_intestinalis_L1-82.fna_assembly.RAST.CDS.3722]

ATP biosynthesis
1. F1 ATPase (rxn08173_c0), EC 3.6.3.14, 7.1.2.2
   ADP [cytosol_0] + 4 H+ [extracellular_0] + Phosphate [cytosol_0] <=> 3 H+ [cytosol_0] + ATP [cytosol_0] + H2O [cytosol_0]
   Genes: COBRAProtein66 [Roseburia_intestinalis_L1-82.fna_assembly.RAST.CDS.199] or COBRAProtein81 [Roseburia_intestinalis_L1-82.fna_assembly.RAST.CDS.4113] or ((COBRAProtein83 [Roseburia_intestinalis_L1-82.fna_assembly.RAST.CDS.4115] or COBRAProtein82 [Roseburia_intestinalis_L1-82.fna_assembly.RAST.CDS.4114]) and (COBRAProtein75 [Roseburia_intestinalis_L1-82.fna_assembly.RAST.CDS.4107] or COBRAProtein72 [Roseburia_intestinalis_L1-82.fna_assembly.RAST.CDS.205]) and (COBRAProtein76 [Roseburia_intestinalis_L1-82.fna_assembly.RAST.CDS.4108] or COBRAProtein71 [Roseburia_intestinalis_L1-82.fna_assembly.RAST.CDS.204]) and (COBRAProtein70 [Roseburia_intestinalis_L1-82.fna_assembly.RAST.CDS.203] or COBRAProtein77 [Roseburia_intestinalis_L1-82.fna_assembly.RAST.CDS.4109]) and (COBRAProtein78 [Roseburia_intestinalis_L1-82.fna_assembly.RAST.CDS.4110] or COBRAProtein69 [Roseburia_intestinalis_L1-82.fna_assembly.RAST.CDS.202]) and (COBRAProtein74 [Roseburia_intestinalis_L1-82.fna_assembly.RAST.CDS.4106] or COBRAProtein73 [Roseburia_intestinalis_L1-82.fna_assembly.RAST.CDS.206])) or COBRAProtein80 [Roseburia_intestinalis_L1-82.fna_assembly.RAST.CDS.4112] or COBRAProtein67 [Roseburia_intestinalis_L1-82.fna_assembly.RAST.CDS.200] or COBRAProtein79 [Roseburia_intestinalis_L1-82.fna_assembly.RAST.CDS.4111] or COBRAProtein68 [Roseburia_intestinalis_L1-82.fna_assembly.RAST.CDS.201]

sedoheptulose bisphosphate bypass
1. ATP:Sedoheptulose 7-phosphate 1-phosphotransferase (rxn01343_c0), EC 2.7.1.11
   ATP + Sedoheptulose7-phosphate => H+ + ADP + Sedoheptulose 1,7-bisphosphate  (cytosol_0)
   Genes: COBRAProtein9 [Roseburia_intestinalis_L1-82.fna_assembly.RAST.CDS.963] or COBRAProtein8 [Roseburia_intestinalis_L1-82.fna_assembly.RAST.CDS.159] or COBRAProtein7 [Roseburia_intestinalis_L1-82.fna_assembly.RAST.CDS.1178]

Lysine degradation
1. L lysine carboxy lyase cadaverine forming (rxn00322_c0), EC 4.1.1.18
   H+ + L-Lysine => CO2 + Cadaverine  (cytosol_0)
   Genes: COBRAProtein158 [Roseburia_intestinalis_L1-82.fna_assembly.RAST.CDS.4225]
2. 6-Amino-2-oxohexanoate cyclation (rxn02916_c0)
   2-Oxo-6-aminocaproate => H+ + H2O + delta1-Piperideine-2-carboxylate  (cytosol_0)
   Genes: unknown gene

S-adenosyl-L-methionine cycle I
1. S ribosylhomocysteine lyase (rxn05958_c0), EC 4.4.1.21
   S-Ribosylhomocysteine => Homocysteine + 4-5-dihydroxy-2-3-pentanedione  (cytosol_0)
   Genes: COBRAProtein193 [Roseburia_intestinalis_L1-82.fna_assembly.RAST.CDS.3210]

Nitrogen metabolism
1. carbamate hydro-lyase (rxn05064_c0), EC 3.5.1.110, 4.2.1.104
   2 H+ + Carbamate => CO2 + NH3  (cytosol_0)
   Genes: unknown gene
2. ammonia NAD plus oxidoreductase (rxn00109_c0), EC 1.7.1.10, 1.7.99.1
   H2O + NAD + NH3 <=> 2 H+ + NADH + Hydroxylamine  (cytosol_0)
   Genes: COBRAProtein431 [Roseburia_intestinalis_L1-82.fna_assembly.RAST.CDS.1224] or COBRAProtein432 [Roseburia_intestinalis_L1-82.fna_assembly.RAST.CDS.899]

2-deoxy-D-glucose 6-phosphate degradation
1. 2-deoxy-D-gluconate 3-dehydrogenase (rxn02842_c0), EC 1.1.1.125
   NAD + 2-Deoxy-D-gluconate <=> H+ + NADH + 3-Dehydro-2-deoxy-D-gluconate  (cytosol_0)
   Genes: COBRAProtein292 [Roseburia_intestinalis_L1-82.fna_assembly.RAST.CDS.1949]

Inositol phosphate metabolism
1. 1D myo Inositol 1 phosphate phosphohydrolase (rxn00881_c0), EC 3.1.3.25
   H2O + Inositol 1-phosphate => Phosphate + L-Inositol  (cytosol_0)
   Genes: COBRAProtein296 [Roseburia_intestinalis_L1-82.fna_assembly.RAST.CDS.1235]
2. 1D myo Inositol 4 phosphate phosphohydrolase (rxn00882_c0), EC 3.1.3.25
   H2O + Inositol 4-phosphate => Phosphate + L-Inositol  (cytosol_0)
   Genes: COBRAProtein296 [Roseburia_intestinalis_L1-82.fna_assembly.RAST.CDS.1235]

poly(ribitol phosphate) wall teichoic acid biosynthesis I (B. subtilis)
1. UDP N acetyl D mannosamine N acetyl beta D glucosaminyldiphosphoundecaprenol beta 1 4 N acetylmannosaminyltransferase (rxn03852_c0), EC 2.4.1.187
   UDP-N-acetyl-D-mannosamine + Undecaprenyl diphospho N-acetyl-glucosamine <=> UDP + N-Acetyl-beta-D-mannosaminyl-1,4-N-acetyl-D- glucosaminyldiphosphoundecaprenol  (cytosol_0)
   Genes: COBRAProtein324 [Roseburia_intestinalis_L1-82.fna_assembly.RAST.CDS.3395] or COBRAProtein325 [Roseburia_intestinalis_L1-82.fna_assembly.RAST.CDS.641]

Sulfur metabolism
1. AMP sulfite acceptor oxidoreductase adenosine 5 phosphosulfate forming (rxn11934_c0), EC 1.8.99.2
   APS + FADH2 => 2 H+ + AMP + Sulfite + FAD  (cytosol_0)
   Genes: COBRAProtein343 [Roseburia_intestinalis_L1-82.fna_assembly.RAST.CDS.3585] and COBRAProtein344 [Roseburia_intestinalis_L1-82.fna_assembly.RAST.CDS.3586]
2. adenosine 3 5 bisphosphate sulfite oxidized thioredoxin oxidoreductase 3 phosphoadenosine 5 phosphosulfate forming (rxn05239_c0), EC 1.8.4.8
   trdrd + 3-phosphoadenylylsulfate => H+ + trdox + Sulfite + Adenosine 3-5-bisphosphate  (cytosol_0)
   Genes: COBRAProtein669 [Roseburia_intestinalis_L1-82.fna_assembly.RAST.CDS.1805] or COBRAProtein670 [Roseburia_intestinalis_L1-82.fna_assembly.RAST.CDS.325] or COBRAProtein671 [Roseburia_intestinalis_L1-82.fna_assembly.RAST.CDS.572]

L-lysine biosynthesis I
1. L Aspartate 4 semialdehyde hydro lyase adding pyruvate and cyclizing (rxn01644_c0), EC 4.2.1.52
   Pyruvate + L-Aspartate4-semialdehyde => H+ + 2 H2O + Dihydrodipicolinate  (cytosol_0)
   Genes: COBRAProtein345 [Roseburia_intestinalis_L1-82.fna_assembly.RAST.CDS.3037]

Folate biosynthesis
1. 2 5 Diaminopyrimidine nucleoside triphosphate mutase (rxn03421_c0), EC 3.5.4.16
   2,5-Diaminopyrimidine nucleoside triphosphate <=> 2,5-Diamino-6-(5'-triphosphoryl-3',4'-trihydroxy-2'-oxopentyl)- amino-4-oxopyrimidine  (cytosol_0)
   Genes: COBRAProtein311 [Roseburia_intestinalis_L1-82.fna_assembly.RAST.CDS.1138]
2. 7,8-dihydropteroate:L-glutamate ligase (ADP-forming) (rxn01603_c0), EC 6.3.2.12, 6.3.2.17
   ATP + L-Glutamate + Dihydropteroate => H+ + ADP + Phosphate + Dihydrofolate  (cytosol_0)
   Genes: COBRAProtein199 [Roseburia_intestinalis_L1-82.fna_assembly.RAST.CDS.1320] and COBRAProtein199 [Roseburia_intestinalis_L1-82.fna_assembly.RAST.CDS.1320]

rubber biosynthesis
1. Farnesyl diphosphate Isopentenyl diphosphate farnesyl cistransferase (rxn03843_c0), EC 2.5.1.-
   Isopentenyldiphosphate + Farnesyldiphosphate => PPi + H+ + trans,trans,cis-Geranylgeranyl diphosphate  (cytosol_0)
   Genes: COBRAProtein539 [Roseburia_intestinalis_L1-82.fna_assembly.RAST.CDS.2269]

glycerol degradation V
1. Phosphoenolpyruvate:glycerone phosphotransferase (rxn00745_c0), EC 2.7.1.121
   Phosphoenolpyruvate + Glycerone <=> Glycerone-phosphate + Pyruvate  (cytosol_0)
   Genes: COBRAProtein107 [Roseburia_intestinalis_L1-82.fna_assembly.RAST.CDS.2832] or COBRAProtein110 [Roseburia_intestinalis_L1-82.fna_assembly.RAST.CDS.4094] or COBRAProtein111 [Roseburia_intestinalis_L1-82.fna_assembly.RAST.CDS.779]

adenosylcobalamin biosynthesis II (aerobic)
1. S-adenosyl-L-methionine:uroporphyrinogen-III C-methyltransferase (rxn05005_c0), EC 2.1.1.107
   S-Adenosyl-L-methionine + UroporphyrinogenIII <=> H+ + S-Adenosyl-homocysteine + Precorrin 1  (cytosol_0)
   Genes: COBRAProtein360 [Roseburia_intestinalis_L1-82.fna_assembly.RAST.CDS.253]
2. S-adenosyl-L-methionine:precorrin-1 C-methyltransferase (rxn05006_c0), EC 2.1.1.107
   S-Adenosyl-L-methionine + Precorrin 1 <=> S-Adenosyl-homocysteine + Precorrin 2  (cytosol_0)
   Genes: COBRAProtein360 [Roseburia_intestinalis_L1-82.fna_assembly.RAST.CDS.253]

D-Alanine metabolism
1. alanine racemase (rxn00283_c0), EC 5.1.1.1
   L-Alanine <=> D-Alanine  (cytosol_0)
   Genes: COBRAProtein574 [Roseburia_intestinalis_L1-82.fna_assembly.RAST.CDS.2090]
2. D-AlanineD-Alanine ligase (ADP-forming) (rxn00851_c0), EC 6.3.2.4
   ATP + 2 D-Alanine => H+ + ADP + Phosphate + Ala-Ala  (cytosol_0)
   Genes: COBRAProtein701 [Roseburia_intestinalis_L1-82.fna_assembly.RAST.CDS.3518]

Tryptophan metabolism
1. rxn02989 (rxn02989_c0)
   2-Amino-3-carboxymuconate semialdehyde => H2O + Quinolinate  (cytosol_0)
   Genes: unknown gene

ophiobolin F biosynthesis
1. geranylgeranyl diphosphate isopentenyl diphosphate transtransferase (rxn05287_c0), EC 2.5.1.81
   Isopentenyldiphosphate + Geranylgeranyl diphosphate => PPi + H+ + pendp  (cytosol_0)
   Genes: COBRAProtein348 [Roseburia_intestinalis_L1-82.fna_assembly.RAST.CDS.1930] or COBRAProtein347 [Roseburia_intestinalis_L1-82.fna_assembly.RAST.CDS.1929]

Selenocompound metabolism
1. ATP:selenide, water phosphotransferase (rxn02569_c0), EC 2.7.9.3
   ATP + H2O + Selenide => 2 H+ + AMP + Phosphate + Selenophosphate  (cytosol_0)
   Genes: COBRAProtein679 [Roseburia_intestinalis_L1-82.fna_assembly.RAST.CDS.408]

beta-Alanine metabolism
1. L aspartate 1 carboxy lyase beta alanine forming (rxn00346_c0), EC 4.1.1.11, 4.1.1.15
   H+ + L-Aspartate => CO2 + beta-Alanine  (cytosol_0)
   Genes: COBRAProtein693 [Roseburia_intestinalis_L1-82.fna_assembly.RAST.CDS.18]
2. Pantoate beta alanine ligase AMP forming (rxn01791_c0), EC 6.3.2.1
   ATP + beta-Alanine + Pantoate => PPi + 2 H+ + AMP + PAN  (cytosol_0)
   Genes: COBRAProtein744 [Roseburia_intestinalis_L1-82.fna_assembly.RAST.CDS.17]

long-chain fatty acid activation
1. acyl coenzyme A ligase (rxn09449_c0), EC 6.2.1.3
   CoA + ATP + ocdca => PPi + H+ + AMP + strcoa  (cytosol_0)
   Genes: COBRAProtein151 [Roseburia_intestinalis_L1-82.fna_assembly.RAST.CDS.3722] or COBRAProtein152 [Roseburia_intestinalis_L1-82.fna_assembly.RAST.CDS.3723]
2. acyl coenzyme A ligase (rxn05736_c0), EC 6.2.1.3
   CoA + ATP + Myristic acid => PPi + H+ + AMP + Myristoyl-CoA  (cytosol_0)
   Genes: COBRAProtein151 [Roseburia_intestinalis_L1-82.fna_assembly.RAST.CDS.3722] or COBRAProtein152 [Roseburia_intestinalis_L1-82.fna_assembly.RAST.CDS.3723]

Lipopolysaccharide biosynthesis
1. 3 Hydroxytetradecanoly acyl carrier protein UDP N acetyl glucosamine 3 O 3 hydroxytetradecanoyltransferase (rxn06729_c0), EC 2.3.1.129
   H+ + UDP-N-acetylglucosamine + HMA => ACP + UDP-3-O-(beta-hydroxymyristoyl)-N-acetylglucosamine  (cytosol_0)
   Genes: COBRAProtein270 [Roseburia_intestinalis_L1-82.fna_assembly.RAST.CDS.3233] or COBRAProtein271 [Roseburia_intestinalis_L1-82.fna_assembly.RAST.CDS.332]

9-decynoate biosynthesis
1. acyl-[acyl-carrier-protein] synthetase  (n-C10:0) (rxn08021_c0), EC 6.2.1.20
   ATP + ACP + Decanoate => PPi + H+ + AMP + Decanoyl-ACP  (cytosol_0)
   Genes: COBRAProtein270 [Roseburia_intestinalis_L1-82.fna_assembly.RAST.CDS.3233] or COBRAProtein271 [Roseburia_intestinalis_L1-82.fna_assembly.RAST.CDS.332]

enterobacterial common antigen biosynthesis
1. dTDP-4-amino-4,6-dideoxy-D-galactose:2-oxoglutarate aminotransferase (rxn03066_c0), EC 2.6.1.-, 2.6.1.33, 2.6.1.59
   2-Oxoglutarate + dTDP-4-amino-4,6-dideoxy-D-galactose <=> dTDP-4-oxo-6-deoxy-D-glucose + L-Glutamate  (cytosol_0)
   Genes: COBRAProtein752 [Roseburia_intestinalis_L1-82.fna_assembly.RAST.CDS.3842]
2. UDP N acetyl D glucosamine undecaprenyl phosphate N acetyl D glucosamine phosphotransferase (rxn08040_c0), EC 2.7.8.33
   UDP-N-acetylglucosamine + Undecaprenylphosphate => UMP + Undecaprenyl diphospho N-acetyl-glucosamine  (cytosol_0)
   Genes: unknown gene

Phenylalanine metabolism
1. L-Phenylalanine:2-oxoglutarate aminotransferase (rxn00493_c0), EC 2.6.1.1, 2.6.1.5, 2.6.1.57
   2-Oxoglutarate + L-Phenylalanine <=> L-Glutamate + Phenylpyruvate  (cytosol_0)
   Genes: COBRAProtein412 [Roseburia_intestinalis_L1-82.fna_assembly.RAST.CDS.4129] or COBRAProtein407 [Roseburia_intestinalis_L1-82.fna_assembly.RAST.CDS.1264] or COBRAProtein221 [Roseburia_intestinalis_L1-82.fna_assembly.RAST.CDS.4128] or COBRAProtein220 [Roseburia_intestinalis_L1-82.fna_assembly.RAST.CDS.1265] or COBRAProtein411 [Roseburia_intestinalis_L1-82.fna_assembly.RAST.CDS.3853] or COBRAProtein409 [Roseburia_intestinalis_L1-82.fna_assembly.RAST.CDS.3356] or COBRAProtein412 [Roseburia_intestinalis_L1-82.fna_assembly.RAST.CDS.4129] or COBRAProtein410 [Roseburia_intestinalis_L1-82.fna_assembly.RAST.CDS.3561] or COBRAProtein408 [Roseburia_intestinalis_L1-82.fna_assembly.RAST.CDS.2972] or COBRAProtein407 [Roseburia_intestinalis_L1-82.fna_assembly.RAST.CDS.1264]

thiamine diphosphate biosynthesis I (E. coli)
1. thiamin phosphate synthase (rxn23043_c0), EC 2.5.1.3
   2 H+ + 4-Amino-2-methyl-5-diphosphomethylpyrimidine + (2R,5Z)-4-methyl-5-[2-(phosphonatooxy)ethylidene]-2,5-dihydro-1,3-thiazole-2-carboxylate => PPi + CO2 + Thiamine phosphate  (cytosol_0)
   Genes: COBRAProtein254 [Roseburia_intestinalis_L1-82.fna_assembly.RAST.CDS.3777]

thiazole biosynthesis II (aerobic bacteria)
1. ATP:[ThiS] adenylyltransferase (rxn25839_c0), EC 2.7.7.73, 2.7.7.M15
   PPi + Adenylated-ThiS-Proteins => ATP + C-terminal Gly-Gly residue  (cytosol_0)
   Genes: COBRAProtein770 [Roseburia_intestinalis_L1-82.fna_assembly.RAST.CDS.327]
2. thiazole synthase (rxn27289_c0), EC 2.8.1.10
   H+ + 2 H2O + (2R,5Z)-4-methyl-5-[2-(phosphonatooxy)ethylidene]-2,5-dihydro-1,3-thiazole-2-carboxylate + C-terminal Gly-Gly residue => 1-deoxy-D-xylulose5-phosphate + Iminoglycine + C-terminal Gly-NH-CH(2)-C(O)SH residue  (cytosol_0)
   Genes: COBRAProtein764 [Roseburia_intestinalis_L1-82.fna_assembly.RAST.CDS.1857] or COBRAProtein763 [Roseburia_intestinalis_L1-82.fna_assembly.RAST.CDS.1856]

bis(guanylyl molybdenum cofactor) biosynthesis
1. rxn41683_c0
   H+ + Mo-molybdopterin + Molybdopterin <=> H2O + bis(molybdenum cofactor)  (cytosol_0)
   Genes: COBRAProtein139 [Roseburia_intestinalis_L1-82.fna_assembly.RAST.CDS.4226]
2. rxn44539_c0, EC 2.7.7.77
   2 GTP + bis(molybdenum cofactor) <=> 2 PPi + bis(guanylyl molybdopterin) cofactor  (cytosol_0)
   Genes: COBRAProtein139 [Roseburia_intestinalis_L1-82.fna_assembly.RAST.CDS.4226]

L-lysine degradation VII
1. RXN-8243 (rxn24718_c0)
   H2O2 + 2-Oxo-6-aminocaproate => CO2 + H2O + 5-Aminopentanoate  (cytosol_0)
   Genes: unknown gene

biotin biosynthesis II
1. L-lysine:8-amino-7-oxononanoate aminotransferase (rxn40439_c0), EC 2.6.1.105
   L-Lysine + 8-Amino-7-oxononanoate <=> 7-8-Diaminononanoate + Allysine  (cytosol_0)
   Genes: COBRAProtein562 [Roseburia_intestinalis_L1-82.fna_assembly.RAST.CDS.58]

thiazole biosynthesis I (facultative anaerobic bacteria)
1. rxn42709_c0, EC 4.1.99.19
   NADPH + S-Adenosyl-L-methionine + L-Tyrosine <=> NADP + L-Methionine + 5'-Deoxyadenosine + Iminoglycine + p-Cresol  (cytosol_0)
   Genes: COBRAProtein767 [Roseburia_intestinalis_L1-82.fna_assembly.RAST.CDS.1858]

guanylyl molybdenum cofactor biosynthesis
1. MobA (rxn26021_c0), EC 2.7.7.77
   GTP + Mo-molybdopterin <=> PPi + MGD  (cytosol_0)
   Genes: COBRAProtein139 [Roseburia_intestinalis_L1-82.fna_assembly.RAST.CDS.4226]

S-methyl-5'-thioadenosine degradation III
1. S methyl 5 thioadenosine amidohydrolase (rxn16503_c0), EC 3.5.4.31
   H+ + H2O + 5-Methylthioadenosine => NH3 + 5'-Deoxy-5'-methylthioinosine  (cytosol_0)
   Genes: COBRAProtein134 [Roseburia_intestinalis_L1-82.fna_assembly.RAST.CDS.1692] or COBRAProtein134 [Roseburia_intestinalis_L1-82.fna_assembly.RAST.CDS.1692]

methylerythritol phosphate pathway I
1. rxn43581_c0, EC 1.17.7.3
   H2O + 1-Hydroxy-2-methyl-2-butenyl 4-diphosphate + Oxidized-flavodoxins <=> 2 H+ + 2-C-methyl-D-erythritol2-4-cyclodiphosphate + Reduced-flavodoxins  (cytosol_0)
   Genes: COBRAProtein772 [Roseburia_intestinalis_L1-82.fna_assembly.RAST.CDS.2265]

glycogen degradation I
1. maltodextrin phosphorylase (rxn26127_c0), EC 2.4.1.1
   Maltotetraose + Phosphate => Glucose-1-phosphate + Amylotriose  (cytosol_0)
   Genes: COBRAProtein260 [Roseburia_intestinalis_L1-82.fna_assembly.RAST.CDS.929] or COBRAProtein259 [Roseburia_intestinalis_L1-82.fna_assembly.RAST.CDS.3334]

iron reduction and absorption
1. Fe2 plus NAD plus oxidoreductase (rxn00068_c0), EC 1.16.1.7
   H+ + NAD + 2 Fe2+ <=> NADH + 2 fe3  (cytosol_0)
   Genes: unknown gene

superpathway of chorismate metabolism
1. 1,4-dihydroxy-2-naphthoate octaprenyltransferase (rxn08333_c0), EC 2.5.1.74
   Farnesylfarnesylgeraniol + 1-4-Dihydroxy-2-naphthoate => PPi + CO2 + 2-Demethylmenaquinol 8  (cytosol_0)
   Genes: unknown gene